Cardiolipin Biosynthesis CL(12:0/12:0/16:1(11Z)/24:0) (SMP0005178, PW005976)

Organism: Saccharomyces cerevisiae
Category: Metabolic

Description:
The biosynthesis of cardiolipin (CL) begins in the endoplasmic reticulum. Glycerone phosphate interacts with an NADPH resulting in the release of NADP and glycerol 3-phosphate. Glycerol 3-phosphate reacts with glycerol-3-phosphate O-acyltransferase resulting in the release of 1-acyl-sn-glycerol 3-phosphate (lysophosphatidic acid or LysoPA). The resulting compound reacts with an acyl-CoA via lysophosphatidate acyltransferase, resulting in the release of a phosphatidic acid (PA or 1,2-diacyl-sn-glycerol 3-phosphate). Phosphatidic acid is transported to the mitochondrial outer membrane. Once in, it gets transported into the mitochondrial inner membrane. The phosphatidic acid reacts with cytidine triphosphate through a phosphatidate cytidyltransferase resulting in the release of a CDP-diacylglycerol (CDP-DG). The resulting compound reacts with a glycerol 3-phosphate through a CDP-diacylglycerol-glycerol-3-phosphate 3-phosphatidyltransferase resulting in the release of cytidine monophosphate and phosphatidylglycerophosphate (PGP). PGP reacts with phosphatidylglycerophosphatase GEP4 resulting in the release of phosphatidylglycerol (PG). PG reacts with a CDP-DG through a cardiolipin synthase resulting in the release of CL and cytidine monophosphate. Cardiolipin remodelling begins with the removal of an acyl chain to form 1-monolysocardiolipin (1-MLCL) via the lipase Cld1p. This is followed by the enzyme Taz1p transferring an acyl chain from a phospholipid (e.g. phosphatidylcholine) to reform cardiolipin.

Reactions:
1. Hydrogen Ion + Glycerone phosphate + NADPH => NADP + Glycerol 3-phosphate
2. (2E)-Hexadecenoyl-CoA + Glycerol 3-phosphate => Coenzyme A + 1-palmitoylglycerol 3-phosphate; enzyme: Glycerol-3-phosphate O-acyltransferase (GPT2, SCT1)
3. Palmityl-CoA + 1-palmitoylglycerol 3-phosphate => Coenzyme A + PA(12:0/12:0); enzyme: oleoyl-CoA: lysophosphatidate acyltransferase (LOA1, ALE1, TGL4, SLC1, TGL5)
4. Transport: PA(12:0/12:0) [Endoplasmic Reticulum] => PA(12:0/12:0) [Mitochondrial Outer Membrane]; transporter: ERMES COMPLEX (MMM1, MDM12, MDM10, MDM34)
5. Transport: PA(12:0/12:0) [Mitochondrial Outer Membrane] => PA(12:0/12:0) [Inner Membrane]; transporter: Ups1/Mdm35p heterodimer (UPS1, MDM35)
6. Cytidine triphosphate + Hydrogen Ion + PA(12:0/12:0) => CDP-DG(12:0/12:0) + Pyrophosphate; enzyme: Phosphatidate cytidylyltransferase (CDS1, TAM41); EC 2.7.7.41
7. CDP-DG(12:0/12:0) + Glycerol 3-phosphate => Cytidine monophosphate + PGP(12:0/12:0) + Hydrogen Ion; enzyme: CDP-diacylglycerol--glycerol-3-phosphate 3-phosphatidyltransferase (PGS1); EC 2.7.8.5
8. Water + PGP(12:0/12:0) => PG(12:0/12:0) + Phosphate; enzyme: Phosphatidylglycerophosphatase GEP4, mitochondrial (GEP4); EC 3.1.3.27
9. CDP-DG(16:1(11Z)/24:0) + PG(12:0/12:0) => Cytidine monophosphate + Hydrogen Ion + CL(12:0/12:0/16:1(11Z)/24:0); enzyme: Cardiolipin synthase (CMP-forming) (CRD1); EC 2.7.8.41
10. CL(12:0/12:0/16:1(11Z)/24:0) => CL(12:0/12:0/16:1(11Z)/24:0) (the change is not specified)
11. CL(12:0/12:0/16:1(11Z)/24:0) => 1-MLCL(0:0/16:0/16:0/16:0); enzyme: lipase Cldp1 (CENPK1137D_3078)
12. 1-MLCL(0:0/16:0/16:0/16:0) => 2-MLCL(16:0/16:0/16:0/0:0)
13. 2-MLCL(16:0/16:0/16:0/0:0) => 2-MLCL(16:0/16:0/16:0/0:0) (the change is not specified)
14. 2-MLCL(16:0/16:0/16:0/0:0) => CL(12:0/12:0/16:1(11Z)/24:0); enzyme: transacylase Taz1p (CENPK1137D_1833)

Proteins:
Glycerol-3-phosphate O-acyltransferase 2 (GPT2, P36148); Glycerol-3-phosphate O-acyltransferase 1 (SCT1, P32784); acyl-CoA:lyso-phospholipid acyltransferase (ALE1, Q08548); Probable 1-acyl-sn-glycerol-3-phosphate acyltransferase (SLC1, P33333); Lipase 4 (TGL4, P36165); Lysophosphatidic acid:oleoyl-CoA acyltransferase 1 (LOA1, Q06508); Lipase 5 (TGL5, Q12043); CDP-diacylglycerol--glycerol-3-phosphate 3-phosphatidyltransferase (PGS1, P25578); Phosphatidate cytidylyltransferase, mitochondrial (TAM41, P53230); Phosphatidylglycerophosphatase GEP4, mitochondrial (GEP4, P38812); Protein UPS1, mitochondrial (UPS1, Q05776); Mitochondrial distribution and morphology protein 34 (MDM34, P53083); Phosphatidate cytidylyltransferase (CDS1, P38221); Mitochondrial distribution and morphology protein 35 (MDM35, O60200); Maintenance of mitochondrial morphology protein 1 (MMM1, P41800); Mitochondrial distribution and morphology protein 10 (MDM10, P18409); Mitochondrial distribution and morphology protein 12 (MDM12, Q92328); Cardiolipin synthase (CMP-forming) (CRD1, Q07560); lipase Cldp1 (CENPK1137D_3078, N1P9W4); transacylase Taz1p (CENPK1137D_1833, N1NWI7)

Metabolites:
(2E)-Hexadecenoyl-CoA; 1-MLCL(0:0/16:0/16:0/16:0); 1-palmitoylglycerol 3-phosphate; 2-MLCL(16:0/16:0/16:0/0:0); CDP-DG(12:0/12:0); CDP-DG(16:1(11Z)/24:0); CL(12:0/12:0/16:1(11Z)/24:0); Coenzyme A; Cytidine monophosphate; Cytidine triphosphate; Glycerol 3-phosphate; Glycerone phosphate; Hydrogen Ion; NADP; NADPH; PA(12:0/12:0); PG(12:0/12:0); PGP(12:0/12:0); Palmityl-CoA; Phosphate; Pyrophosphate; Water